AGORA2 Staphylococcus aureus M1320: Vitamin B2 metabolism
Organism: Staphylococcus aureus M1320
14 reactions and 13 genes.

1. 3,4-Dihydroxy-2-butanone-4-phosphate synthase, EC 4.1.99.12
   D-ribulose 5-phosphate(2-) → 3,4-dihydroxy-2-butanone 4-phosphate + Formate + H+  (cytosol)
   Genes: 1158486.3.1254_6.peg
   MetaNetX MNXR26412

2. riboflavin synthase, EC 2.5.1.9
   4-(1-D-Ribitylamino)-5-aminouracil + 3,4-dihydroxy-2-butanone 4-phosphate → 6,7-Dimethyl-8-(1-D-ribityl)lumazine + 2 H2O + phosphate  (cytosol)
   Genes: 1158486.3.1253_8.peg
   MetaNetX MNXR82301

3. riboflavin synthase, EC 2.5.1.9
   2 6,7-Dimethyl-8-(1-D-ribityl)lumazine → 4-(1-D-Ribitylamino)-5-aminouracil + Riboflavin  (cytosol)
   Genes: 1158486.3.1255_10.peg
   MetaNetX MNXR84099

4. Riboflavin Kinase, EC 2.7.1.26
   ATP + Riboflavin → ADP + FMN + H+  (cytosol)
   Genes: 1158486.3.763_17_19.peg
   KEGG R00549; MetaNetX MNXR103429

5. FMN Adenylyltransferase, EC 2.7.7.2
   ATP + FMN + H+ → FAD + Diphosphate  (cytosol)
   Genes: 1158486.3.763_17_19.peg
   Rhea 17240; KEGG R00161; MetaNetX MNXR95501

6. FMN reductase, EC 1.5.1.29
   FMN + H+ + NADH → Reduced FMN + NAD+  (cytosol)
   Genes: U7Q_RS16865
   MetaNetX MNXR69003

7. diaminohydroxyphosphoribosylaminopryrimidine deaminase (25drapp), EC 3.5.4.26
   2,5-Diamino-6-(ribosylamino)-4-(3H)-pyrimidinone 5-phosphate + H2O + H+ → 5-Amino-6-(5-phosphoribosylamino)uracil + Ammonium  (cytosol)
   Genes: 1158486.3.1256_2_5.peg

8. 5-amino-6-(5-phosphoribosylamino)uracil reductase, EC 1.1.1.193
   5-Amino-6-(5-phosphoribosylamino)uracil + H+ + NADPH → 5-Amino-6-(5-phosphoribitylamino)uracil + NADP+  (cytosol)
   Genes: 1158486.3.1256_2_5.peg
   MetaNetX MNXR745

9. pyrimidine phosphatase, EC 3.1.3.-
   5-Amino-6-(5-phosphoribitylamino)uracil + H2O → 4-(1-D-Ribitylamino)-5-aminouracil + phosphate  (cytosol)
   Genes: 1158486.3.463.peg
   MetaNetX MNXR4352

10. Ferroxidase, EC 1.16.3.1
   4 Fe2+ + 4 H+ + O2 → 4 Fe3+ + 2 H2O  (cytosol)
   Genes: U7Q_RS12335
   MetaNetX MNXR2250

11. GTP cyclohydrolase II, EC 3.5.4.25
   GTP + 3 H2O → 2,5-Diamino-6-hydroxy-4-(5-phosphoribosylamino)-pyrimidine + Formate + 2 H+ + Diphosphate  (cytosol)
   Genes: 1158486.3.1254_6.peg
   MetaNetX MNXR2835

12. diaminohydroxyphosphoribosylaminopyrimidine deaminase, EC 3.5.4.26
   2,5-Diamino-6-hydroxy-4-(5-phosphoribosylamino)-pyrimidine + H2O + H+ → 5-Amino-6-(5-phosphoribosylamino)uracil + Ammonium  (cytosol)
   Genes: U7Q_RS10320 and U7Q_RS10320
   MetaNetX MNXR82287

13. GTP diphosphokinase, EC 2.7.6.5
   ATP + GTP → AMP + Guanosine 3-diphosphate 5-triphosphate + H+  (cytosol)
   Genes: U7Q_RS09675 or (U7Q_RS06585 or U7Q_RS14235)
   MetaNetX MNXR69192

14. 5-Nucleotidase (dTMP), EC 3.1.3.35, 3.1.3.5, 3.1.3.89
   H2O + NMN → phosphate + N-Ribosylnicotinamide  (cytosol)
   Genes: U7Q_RS15375
   MetaNetX MNXR15016

Genes: 1158486.3.1256_2_5.peg, 1158486.3.1254_6.peg, U7Q_RS10320, U7Q_RS12335, 1158486.3.763_17_19.peg, U7Q_RS16865, U7Q_RS09675, U7Q_RS06585, U7Q_RS14235, U7Q_RS15375, 1158486.3.463.peg, 1158486.3.1253_8.peg, 1158486.3.1255_10.peg